E. coli iJR904 (bioasp/meneco-pp): Purine and Pyrimidine Biosynthesis
Organism: an organism or community that the file does not name
20 reactions.
The model file names no subsystems; reactions are grouped by the subsystem or pathway that their identifiers have in BiGG, VMH, KEGG or MetaCyc, so a group may be only a fragment of its pathway.

1. Adenylosuccinate lyase (ADSL2r), EC 4.3.2.2
   (S)-2-[5-Amino-1-(5-phospho-D-ribosyl)imidazole-4-carboxamido]succinate <-> 5-Amino-1-(5-Phospho-D-ribosyl)imidazole-4-carboxamide + Fumarate  (cytosol)

2. Phosphoribosylaminoimidazolecarboxamide formyltransferase (AICART), EC 2.1.2.3
   10-Formyltetrahydrofolate + 5-Amino-1-(5-Phospho-D-ribosyl)imidazole-4-carboxamide <-> 5,6,7,8-Tetrahydrofolate + 5-Formamido-1-(5-phospho-D-ribosyl)imidazole-4-carboxamide  (cytosol)

3. IMP cyclohydrolase (IMPC), EC 2.1.2.3, 3.5.4.10
   H2O + IMP C10H11N4O8P <-> 5-Formamido-1-(5-phospho-D-ribosyl)imidazole-4-carboxamide  (cytosol)

4. Phosphoribosylglycinamide formyltransferase (GARFT), EC 2.1.2.2
   10-Formyltetrahydrofolate + N1-(5-Phospho-D-ribosyl)glycinamide <-> N2-Formyl-N1-(5-phospho-D-ribosyl)glycinamide + H+ + 5,6,7,8-Tetrahydrofolate  (cytosol)

5. Phosphoribosylformylglycinamidine synthase (PRFGS), EC 6.3.5.3
   ATP C10H12N5O13P3 + N2-Formyl-N1-(5-phospho-D-ribosyl)glycinamide + gln-L + H2O -> ADP C10H12N5O10P2 + H+ + glu-L + Phosphate + 2-(Formamido)-N1-(5-phospho-D-ribosyl)acetamidine  (cytosol)

6. Phosphoribosylaminoimidazole synthase (PRAIS), EC 6.3.3.1
   ATP C10H12N5O13P3 + 2-(Formamido)-N1-(5-phospho-D-ribosyl)acetamidine -> ADP C10H12N5O10P2 + 2 H+ + Phosphate + 5-amino-1-(5-phospho-D-ribosyl)imidazole  (cytosol)

7. Phosphoribosylaminoimidazole carboxylase (AIRC2), EC 6.3.4.18
   5-amino-1-(5-phospho-D-ribosyl)imidazole + ATP C10H12N5O13P3 + Bicarbonate -> ADP C10H12N5O10P2 + H+ + Phosphate + 5-phosphoribosyl-5-carboxyaminoimidazole  (cytosol)

8. Phosphoribosylaminoimidazole carboxylase (mutase rxn) (AIRC3), EC 5.4.99.18
   5-amino-1-(5-phospho-D-ribosyl)imidazole-4-carboxylate <-> 5-phosphoribosyl-5-carboxyaminoimidazole  (cytosol)

9. Adenylsuccinate lyase (ADSL1r), EC 4.3.2.2
   N6-(1,2-Dicarboxyethyl)-AMP <-> Fumarate + AMP C10H12N5O7P  (cytosol)

10. Fumarate dependent DHORD (DHORDfum), EC 1.3.98.1
   (S)-Dihydroorotate + Fumarate -> Succinate + Orotate C5H3N2O4  (cytosol)

11. Orotate phosphoribosyltransferase (ORPT), EC 2.4.2.10
   Orotidine 5'-phosphate + Diphosphate <-> Orotate C5H3N2O4 + 5-Phospho-alpha-D-ribose 1-diphosphate  (cytosol)

12. CTP synthase (glutamine) (CTPS2), EC 6.3.4.2
   ATP C10H12N5O13P3 + gln-L + H2O + UTP C9H11N2O15P3 -> ADP C10H12N5O10P2 + 2 H+ + glu-L + CTP C9H12N3O14P3 + Phosphate  (cytosol)

13. Dihydoorotic acid dehydrogenase (quinone8) (DHORD2)
   (S)-Dihydroorotate + Ubiquinone-8 -> Orotate C5H3N2O4 + Ubiquinol-8  (cytosol)

14. Dihydroorotic acid (menaquinone-8) (DHORD5)
   (S)-Dihydroorotate + Menaquinone 8 -> Menaquinol 8 + Orotate C5H3N2O4  (cytosol)

15. Dihydroorotase (DHORTS), EC 3.5.2.3
   (S)-Dihydroorotate + H2O <-> H+ + N-Carbamoyl-L-aspartate  (cytosol)

16. GAR transformylase-T (GART), EC 2.1.2, 2.1.2.-
   ATP C10H12N5O13P3 + Formate + N1-(5-Phospho-D-ribosyl)glycinamide -> N2-Formyl-N1-(5-phospho-D-ribosyl)glycinamide + ADP C10H12N5O10P2 + H+ + Phosphate  (cytosol)

17. Adenylosuccinate synthase (ADSS), EC 6.3.4.4
   asp-L + GTP C10H12N5O14P3 + IMP C10H11N4O8P -> 2 H+ + Phosphate + N6-(1,2-Dicarboxyethyl)-AMP + GDP C10H12N5O11P2  (cytosol)

18. GMP reductase (GMPR), EC 1.7.1.7
   GMP C10H12N5O8P + 2 H+ + NADPH -> IMP C10H11N4O8P + NADP+ + Ammonium  (cytosol)

19. IMP dehydrogenase (IMPD), EC 1.1.1.205
   H2O + IMP C10H11N4O8P + NAD+ -> H+ + Xanthosine 5'-phosphate + NADH  (cytosol)

20. GMP synthase (GMPS2), EC 6.3.5.2
   ATP C10H12N5O13P3 + gln-L + H2O + Xanthosine 5'-phosphate -> 2 H+ + GMP C10H12N5O8P + glu-L + Diphosphate + AMP C10H12N5O7P  (cytosol)